# Cardiolipin Biosynthesis CL(16:0/16:0/a-17:0/20:0) (SMP0223487)

Organism: Homo sapiens
Category: Metabolite Pathway / Metabolic

## Description
Cardiolipin (CL) is an important component of the inner mitochondrial membrane where it constitutes about 20% of the total lipid composition. It is essential for the optimal function of numerous enzymes that are involved in mitochondrial energy metabolism (Wikipedia). Cardiolipin biosynthesis occurs mainly in the mitochondria, but there also exists an alternative synthesis route for CDP-diacylglycerol that takes place in the endoplasmic reticulum. This second route may supplement this pathway. All membrane-localized enzymes are coloured dark green in the image. First, dihydroxyacetone phosphate (or glycerone phosphate) from glycolysis is used by the cytosolic enzyme glycerol-3-phosphate dehydrogenase [NAD(+)] to synthesize sn-glycerol 3-phosphate. Second, the mitochondrial outer membrane enzyme glycerol-3-phosphate acyltransferase esterifies an acyl-group to the sn-1 position of sn-glycerol 3-phosphate to form 1-acyl-sn-glycerol 3-phosphate (lysophosphatidic acid or LPA). Third, the enzyme 1-acyl-sn-glycerol-3-phosphate acyltransferase converts LPA into phosphatidic acid (PA or 1,2-diacyl-sn-glycerol 3-phosphate) by esterifying an acyl-group to the sn-2 position of the glycerol backbone. PA is then transferred to the inner mitochondrial membrane to continue cardiolipin synthesis. Fourth, magnesium-dependent phosphatidate cytidylyltransferase catalyzes the conversion of PA into CDP-diacylglycerol. Fifth, CDP-diacylglycerol--glycerol-3-phosphate 3-phosphatidyltransferase synthesizes phosphatidylglycerophosphate (PGP). Sixth, phosphatidylglycerophosphatase and protein-tyrosine phosphatase dephosphorylates PGP to form phosphatidylglycerol (PG). Last, cardiolipin synthase catalyzes the synthesis of cardiolipin by transferring a phosphatidyl group from a second CDP-diacylglycerol to PG. It requires a divalent metal cation cofactor.

## Reactions among these elements
1. Dihydroxyacetone phosphate + NADH => Glycerol 3-phosphate + NAD; enzyme: Glycerol-3-phosphate dehydrogenase [NAD(+)], cytoplasmic (GPD1)

## Proteins
Glycerol-3-phosphate dehydrogenase [NAD(+)], cytoplasmic (GPD1, P21695); 1-Acyl-sn-glycerol-3-phosphate acyltransferase epsilon (AGPAT5, Q9NUQ2); Phosphatidate cytidylyltransferase 2 (CDS2, O95674); CDP-diacylglycerol--glycerol-3-phosphate 3-phosphatidyltransferase, mitochondrial (PGS1, Q32NB8); Phosphatidylglycerophosphatase and protein-tyrosine phosphatase 1 (PTPMT1, Q8WUK0); Cardiolipin synthase (CRLS1, Q9UJA2); Glycerol-3-phosphate acyltransferase

## Genes in the diagram
GPAM

## Metabolites
CDP-DG(14:0/14:0); CDP-DG(16:0/14:0); Coenzyme A; Cytidine monophosphate; Cytidine triphosphate; Dihydroxyacetone phosphate; Glycerol 3-phosphate; Hydrogen Ion; LysoPA(16:0/0:0); NAD; NADH; Oleoyl-CoA; PA(16:0/14:0); PG(16:0/16:0); PGP(16:0/14:0); Phosphate; Pyrophosphate; Tetradecanoyl-CoA ; Water

## References
PMID 16678169, PMID 21173190, PMID 22409430, PMID 18238778, PMID 16460752, PMID 24549054, PMID 7772607, PMID 14702039, PMID 17974005